Pathway: SNARE interactions in vesicular transport - Pteropus vampyrus (Indian flying fox)
KEGG pathway pgig04130
Organism: Pteropus vampyrus (Indian flying fox) (Eukaryotes > Animals > Mammals > Chiroptera)
Derived from the reference map by orthology, which does not show that the pathway is active here.
Class: Genetic Information Processing > Folding, sorting and degradation

Interactions and regulation (reference wiring, genes placed by orthology)
  VAMP1/VAMP3 activates the complex of SNAP23 + STX1A group (STX1A, STX3, STX2, STX1B, STX4).
  VAMP4 activates the complex of SNAP23 + STX1A group.
  VAMP4 activates the complex of STX16 + STX6 + VTI1A/VTI1B.
  YKT6 activates the complex of VTI1A/VTI1B + STX8 + STX7.
  BET1L/BET1 activates the complex of SEC22B + GOSR2 + STX5.
  SEC22B activates the complex of BNIP1 + USE1 + STX18.

Genes
  STX1A (120591777): syntaxin-1A isoform X1 [K04560]
  STX3 (120600699): LOW QUALITY PROTEIN: syntaxin-3 [K08486]
  STX2 (120615986): syntaxin-2 isoform X1 [K08486]
  STX1B (120620067): syntaxin-1B isoform X1 [K08486]
  STX11 (120589412): syntaxin 11 [K08487]
  STX19 (120615085): syntaxin 11 [K08487]
  STX7 (120592300): syntaxin-7 isoform X1 [K08488]
  STX16 (120603880): syntaxin 16 [K08489]
  STX5 (120600833): syntaxin 5 [K08490]
  STX17 (120597158): syntaxin-17 [K08491]
  STX18 (120582852): syntaxin 18 [K08492]
  VTI1A (120609090): vesicle transport through interaction with t-SNAREs 1 [K08493]
  VTI1B (120612767): vesicle transport through interaction with t-SNAREs 1 [K08493]
  GOSR1 (120621009): Golgi SNAP receptor complex member 1 [K08495]
  GOSR2 (120589259): Golgi SNAP receptor complex member 2 [K08496]
  BNIP1 (120615074): protein transport protein SEC20 [K08497]
  STX6 (120617596): syntaxin 6 [K08498]
  STX8 (120589729): syntaxin 8 [K08501]
  BET1L (120614164): blocked early in transport 1 [K08504]
  BET1 (120615014): blocked early in transport 1 [K08504]
  USE1 (120606514): unconventional SNARE in the endoplasmic reticulum protein 1 [K08507]
  SNAP23 (120622747): synaptosomal-associated protein 23 [K08508]
  SNAP29 (120606840): synaptosomal-associated protein 29 isoform X1 [K08509]
  VAMP1 (120611653): vesicle-associated membrane protein 1 [K08510]
  VAMP8 (120594597): vesicle-associated membrane protein 8 [K08512]
  VAMP4 (120617673): vesicle-associated membrane protein 4 [K08513]
  VAMP5 (120597817): vesicle-associated membrane protein 5 [K08514]
  120588269: vesicle-associated membrane protein 714-like [K08515]
  VAMP7 (120592790): vesicle-associated membrane protein 7 isoform X1 [K08515]
  YKT6 (120589557): synaptobrevin homolog YKT6 isoform X1 [K08516]
  SEC22B (120585125): vesicle transport protein SEC22 [K08517]
  STX4 (120620065): syntaxin-4 isoform X1 [K13502]
  VAMP3 (120585862): vesicle-associated membrane protein 3 [K13505]
